Lysine degradation in an organism or community that the file does not name
Subsystem of SRR9220139.asm1 (Gibbons-Lab/2021_microbiome_course_data), a genome-scale metabolic model of an organism or community that the file does not name. It holds 3 reactions and 4 genes.
The model file names no subsystems; reactions are grouped by the subsystem or pathway that their identifiers have in BiGG, VMH, KEGG or MetaCyc, so a group may be only a fragment of its pathway.

1. BUTCT2
   Acetoacetate + Butanoyl-CoA => Acetoacetyl-CoA + Butyrate (n-C4:0)  (cytosol)
   Genes: k141_153_32 and k141_153_33

2. GCDH
   Glutaryl-CoA mitochondria <=> Crotonoyl-CoA + CO2 + H+  (cytosol)
   Genes: k141_261_80

3. OGDE1
   2 Oxoadipate + Lipoamide + H+ => S-Glutaryldihydrolipoamide + CO2  (cytosol)
   Genes: k141_140_160